Heme synthesis in Escherichia coli DEC6E
Subsystem of AGORA2 Escherichia coli DEC6E, a genome-scale metabolic model of Escherichia coli DEC6E, version 2.01. It holds 9 reactions and 10 genes.

- Fe2+ + Protoporphyrin → 2 H+ + Protoheme in the cytosol. Ferrochelatase, Cytosol, encoded by BB92_RS20740.
- Farnesyl diphosphate + H2O + Protoheme → Heme O + Diphosphate in the cytosol. Heme O synthase (EC 2.5.1.-), encoded by BB92_RS20975.
- L-Glutamate 1-semialdehyde ⇌ 5-Amino-4-oxopentanoate in the cytosol. glutamate-1-semialdehyde aminotransferase (EC 5.4.3.8), encoded by BB92_RS22275.
- 2 5-Amino-4-oxopentanoate → 2 H2O + H+ + Porphobilinogen in the cytosol. Porphobilinogen Synthase (EC 4.2.1.24), encoded by BB92_RS21250.
- H2O + 4 Porphobilinogen → Hydroxymethylbilane + 4 Ammonium in the cytosol. Hydroxymethylbilane Synthase (EC 2.5.1.61, 4.3.1.8), encoded by BB92_RS03405.
- Hydroxymethylbilane → H2O + Uroporphyrinogen III in the cytosol. Uroporphyrinogen-Iii Synthase (EC 4.2.1.75), encoded by BB92_RS03410 or (BB92_RS21410 or WP_001275859.1).
- 4 H+ + Uroporphyrinogen III → 4 CO2 + Coproporphyrinogen III in the cytosol. Uroporphyrinogen Decarboxylase (Uroporphyrinogen Iii) (EC 4.1.1.37), encoded by BB92_RS02420.
- Coproporphyrinogen III + 2 H+ + O2 → 2 CO2 + 2 H2O + Protoporphyrinogen IX in the cytosol. Coproporphyrinogen Oxidase (O2 Required) (EC 1.3.3.3), encoded by BB92_RS10185.
- UroporphyrinogenI + 4 H+ → 4 CO2 + Coproporphyrinogen I in the cytosol. uroporphyrinogen decarboxylase (uroporphyrinogen I) (EC 4.1.1.37), encoded by BB92_RS02420.